Phenylalanine metabolism in Campylobacter fetus subsp. testudinum Sp3
Subsystem of 1244529.3 (emmamglass/Bacterial_Pathogens_GENRE_Database), a genome-scale metabolic model of Campylobacter fetus subsp. testudinum Sp3. It holds 7 reactions and 9 genes.
The model file names no subsystems; reactions are grouped by the subsystem or pathway that their identifiers have in BiGG, VMH, KEGG or MetaCyc, so a group may be only a fragment of its pathway.
The model names genes by KEGG entries, such as lagg:B0E33_10030. These are probably homologs, not this organism's own genes.

- 2-Phenylacetamide + H2O + H+ ⇌ PACT + NH3 in the cytosol. 2-phenylacetamide amidohydrolase (EC 3.5.1.4), encoded by lagg:B0E33_10030 or mvq:MYVA_1393.
- ATP + CoA + PACT → Phenylacetyl-CoA + PPi + AMP + 2 H+ in the cytosol. Phenylacetate-Coa Ligase (EC 6.2.1.30), encoded by dba:Dbac_1405 or dov:DSCO28_35770.
- 2-Hydroxy-6-ketononatrienedioate + H2O → Oxopent-4-enoate + H+ + Fumarate in the cytosol. 2-hydroxy-6-ketononotrienedioate hydrolase (EC 3.7.1.-, 3.7.1.14), encoded by crx:CRECT_1183.
- 2-Hydroxy-6-oxonona-2,4-diene-1,9-dioate + H2O → Succinate + H+ + Oxopent-4-enoate in the cytosol. 2-Hydroxy-6-Oxonona-2,4-Diene-1,9-Dioate Succinylhydrolase (EC 3.7.1.-, 3.7.1.14), encoded by crx:CRECT_1183.
- Caffeoyl-CoA + S-Adenosyl-L-methionine ⇌ Feruloyl-CoA + S-Adenosyl-homocysteine + H+ in the cytosol. Caffeoyl-CoA O-methyltransferase (EC 2.1.1.104), encoded by kpul:GXN76_02235.
- Phenylpyruvate + L-Glutamate ⇌ L-Phenylalanine + 2-Oxoglutarate in the cytosol. Phenylalanine Transaminase (EC 2.6.1.1, 2.6.1.5, 2.6.1.57), encoded by cfp:CR44_04540 or cfp:CR44_01385.
- D-Phenylalanine + 2-Oxoglutarate ⇌ Phenylpyruvate + D-Glutamate in the cytosol. D-Phenylalanine:2-oxoglutarate aminotransferase (EC 2.6.1.21), encoded by camp:CFT03427_0568.

Genes: lagg:B0E33_10030, mvq:MYVA_1393, cfp:CR44_04540, cfp:CR44_01385, dba:Dbac_1405, dov:DSCO28_35770, crx:CRECT_1183, camp:CFT03427_0568, kpul:GXN76_02235